Zeatin biosynthesis in Helicobacter pylori PeCan18
Subsystem of Path2Models BMID000000142555, a genome-scale metabolic model of Helicobacter pylori PeCan18. It holds 1 reaction and 1 gene.
The model assigns no subsystems; reactions are grouped by the KEGG pathway of their KEGG reaction, so a group may be only a fragment of its pathway. Arrows are two-way because the pipeline did not curate directions.

1. delta2-isopentenyl-diphosphate:tRNA isopentenyltransferase (MNXR59223_i), EC 2.5.1.75, 2.5.1.8
   Dimethylallyl diphosphate + polynucleotide <=> diphosphate(3-) + tRNA containing 6-isopentenyladenosine  (intracellular)
   Genes: HPPC18_07540
   KEGG R01122